Cardiolipin Biosynthesis CL(a-15:0/i-16:0/i-19:0/22:0) (SMP0514356)

Organism: Mus musculus
Category: Metabolite Pathway / Metabolic

Reactions among these elements
1. Dihydroxyacetone phosphate + NADH => Glycerol 3-phosphate + NAD; catalysed by Glycerol-3-phosphate dehydrogenase [NAD(+)], cytoplasmic (Gpd1)

Proteins
Glycerol-3-phosphate dehydrogenase [NAD(+)], cytoplasmic (Gpd1, P13707); Glycerol-3-phosphate dehydrogenase [NAD(+)], cytoplasmic (Gpd1, Q5DTS5); 1-Acyl-sn-glycerol-3-phosphate acyltransferase epsilon (Agpat5, Q9D1E8); 1-acyl-sn-glycerol-3-phosphate acyltransferase epsilon (Agpat5, Q8CGN6); Phosphatidate cytidylyltransferase 2 (Cds2, Q99L43); Phosphatidate cytidylyltransferase 2 (Cds2, Q6NSU1); CDP-diacylglycerol--glycerol-3-phosphate 3-phosphatidyltransferase, mitochondrial (Pgs1, Q8BHF7); CDP-diacylglycerol--glycerol-3-phosphate 3-phosphatidyltransferase, mitochondrial (Pgs1, Q8R4R7); Phosphatidylglycerophosphatase and protein-tyrosine phosphatase 1 (Ptpmt1, Q66GT5); Phosphatidylglycerophosphatase and protein-tyrosine phosphatase 1 (Ptpmt1, Q9D622); Glycerol-3-phosphate acyltransferase; Cardiolipin synthase

Genes in the diagram
Gpam, Crls1

Metabolites
Anteisopentadecanoyl-CoA; CDP-DG(a-15:0/i-16:0); Coenzyme A; Cytidine monophosphate; Cytidine triphosphate; Dihydroxyacetone phosphate; Glycerol 3-phosphate; Hydrogen Ion; Isohexadecanoyl-CoA; NAD; NADH; PG(16:0/16:0); Phosphate; Pyrophosphate; Water

Summary
Cardiolipin (CL) is an important component of the inner mitochondrial membrane where it constitutes about 20% of the total lipid composition. It is essential for the optimal function of numerous enzymes that are involved in mitochondrial energy metabolism (Wikipedia). Cardiolipin biosynthesis occurs mainly in the mitochondria, but there also exists an alternative synthesis route for CDP-diacylglycerol that takes place in the endoplasmic reticulum. This second route may supplement this pathway. All membrane-localized enzymes are coloured dark green in the image. First, dihydroxyacetone phosphate (or glycerone phosphate) from glycolysis is used by the cytosolic enzyme glycerol-3-phosphate dehydrogenase [NAD(+)] to synthesize sn-glycerol 3-phosphate. Second, the mitochondrial outer membrane enzyme glycerol-3-phosphate acyltransferase esterifies an acyl-group to the sn-1 position of sn-glycerol 3-phosphate to form 1-acyl-sn-glycerol 3-phosphate (lysophosphatidic acid or LPA). Third, the enzyme 1-acyl-sn-glycerol-3-phosphate acyltransferase converts LPA into phosphatidic acid (PA or 1,2-diacyl-sn-glycerol 3-phosphate) by esterifying an acyl-group to the sn-2 position of the glycerol backbone. PA is then transferred to the inner mitochondrial membrane to continue cardiolipin synthesis. Fourth, magnesium-dependent phosphatidate cytidylyltransferase catalyzes the conversion of PA into CDP-diacylglycerol. Fifth, CDP-diacylglycerol--glycerol-3-phosphate 3-phosphatidyltransferase synthesizes phosphatidylglycerophosphate (PGP). Sixth, phosphatidylglycerophosphatase and protein-tyrosine phosphatase dephosphorylates PGP to form phosphatidylglycerol (PG). Last, cardiolipin synthase catalyzes the synthesis of cardiolipin by transferring a phosphatidyl group from a second CDP-diacylglycerol to PG. It requires a divalent metal cation cofactor.

References
PMID 3027100, PMID 3755721, PMID 3015943, PMID 1721057, PMID 16682971, PMID 16141072